Cardiolipin Biosynthesis CL(12:0/a-13:0/i-17:0/25:0) (SMP0618896)

Organism: Rattus norvegicus
Category: Metabolite Pathway / Metabolic
Propagated by homology from SMP0192022

Description
Cardiolipin (CL) is an important component of the inner mitochondrial membrane where it constitutes about 20% of the total lipid composition. It is essential for the optimal function of numerous enzymes that are involved in mitochondrial energy metabolism (Wikipedia). Cardiolipin biosynthesis occurs mainly in the mitochondria, but there also exists an alternative synthesis route for CDP-diacylglycerol that takes place in the endoplasmic reticulum. This second route may supplement this pathway. All membrane-localized enzymes are coloured dark green in the image. First, dihydroxyacetone phosphate (or glycerone phosphate) from glycolysis is used by the cytosolic enzyme glycerol-3-phosphate dehydrogenase [NAD(+)] to synthesize sn-glycerol 3-phosphate. Second, the mitochondrial outer membrane enzyme glycerol-3-phosphate acyltransferase esterifies an acyl-group to the sn-1 position of sn-glycerol 3-phosphate to form 1-acyl-sn-glycerol 3-phosphate (lysophosphatidic acid or LPA). Third, the enzyme 1-acyl-sn-glycerol-3-phosphate acyltransferase converts LPA into phosphatidic acid (PA or 1,2-diacyl-sn-glycerol 3-phosphate) by esterifying an acyl-group to the sn-2 position of the glycerol backbone. PA is then transferred to the inner mitochondrial membrane to continue cardiolipin synthesis. Fourth, magnesium-dependent phosphatidate cytidylyltransferase catalyzes the conversion of PA into CDP-diacylglycerol. Fifth, CDP-diacylglycerol--glycerol-3-phosphate 3-phosphatidyltransferase synthesizes phosphatidylglycerophosphate (PGP). Sixth, phosphatidylglycerophosphatase and protein-tyrosine phosphatase dephosphorylates PGP to form phosphatidylglycerol (PG). Last, cardiolipin synthase catalyzes the synthesis of cardiolipin by transferring a phosphatidyl group from a second CDP-diacylglycerol to PG. It requires a divalent metal cation cofactor.

References
PMID 15057822, PMID 22673903, PMID 15489334, PMID 15632090